Transport in an organism or community that the file does not name (part 20 of 25)
Subsystem of Cheung2014_Supplementary data 1_complete model (sshameer/DielLeafModeling), a genome-scale metabolic model of an organism or community that the file does not name. It holds 4570 reactions.
The model file names no subsystems; reactions are grouped by the subsystem or pathway that their identifiers have in BiGG, VMH, KEGG or MetaCyc, so a group may be only a fragment of its pathway.

- CPDQT-29 Light c [defaultCompartment] + ACETYL-COA Light c [defaultCompartment] + WATER_Light [cytosol] -> CPDQT-34 Light c [defaultCompartment] + PROTON_Light [cytosol] + CO-A Light c [defaultCompartment]. RXNQT-4172 Light c, no gene assigned.
- ACETYL-COA Light c [defaultCompartment] + WATER_Light [cytosol] + CPDQT-30 Light c [defaultCompartment] -> CPDQT-35 Light c [defaultCompartment] + PROTON_Light [cytosol] + CO-A Light c [defaultCompartment]. RXNQT-4175 Light c, no gene assigned.
- CPD-7888 Light c [defaultCompartment] + NAD_Light [cytosol] + WATER_Light [cytosol] -> NADH_Light [cytosol] + 2 PROTON_Light [cytosol] + CPD-7837 Light c [defaultCompartment]. RXNQT-4215 Light c, no gene assigned.
- NAD_Light [cytosol] + CPD-7883 Light c [defaultCompartment] + WATER_Light [cytosol] -> CPD-7832 Light c [defaultCompartment] + NADH_Light [cytosol] + 2 PROTON_Light [cytosol]. RXNQT-4216 Light c, no gene assigned.
- NAD_Light [cytosol] + CPD-7884 Light c [defaultCompartment] + WATER_Light [cytosol] -> NADH_Light [cytosol] + 2 PROTON_Light [cytosol] + CPD-7833 Light c [defaultCompartment]. RXNQT-4217 Light c, no gene assigned.
- NAD_Light [cytosol] + CPD-7886 Light c [defaultCompartment] + WATER_Light [cytosol] -> NADH_Light [cytosol] + 2 PROTON_Light [cytosol] + CPD-7836 Light c [defaultCompartment]. RXNQT-4218 Light c, no gene assigned.
- GLUTATHIONE_Light [cytosol] + WATER_Light [cytosol] -> L-GAMMA-GLUTAMYLCYSTEINE Light c [defaultCompartment] + GLY_Light [cytosol]. RXNQT-4306 Light c, no gene assigned.
- x_sGLY_Light [defaultCompartment] <-> GLY_Light [cytosol]. sGLY_Light_biomass, no gene assigned.
- L-GAMMA-GLUTAMYLCYSTEINE Light c [defaultCompartment] -> 5-OXOPROLINE Light c [defaultCompartment] + CYS_Light [cytosol]. RXNQT-4305 Light c, no gene assigned.
- INDOLE-3-ACETALDOXIME Light c [defaultCompartment] + OXYGEN-MOLECULE Light c [defaultCompartment] + CYS_Light [cytosol] + 2 NADPH_Light [cytosol] -> 2 NADP_Light [cytosol] + CPD-7547 Light c [defaultCompartment] + 2 WATER_Light [cytosol]. RXN-1441 Light c, no gene assigned.
- CPDQT-406 Light c [defaultCompartment] + WATER_Light [cytosol] -> PYRUVATE_Light [cytosol] + AMMONIA_Light [cytosol] + PROTON_Light [cytosol] + CPDQT-411 Light c [defaultCompartment]. RXNQT-4319 Light c, no gene assigned.
- CPDQT-411 Light c [defaultCompartment] + UDP-GLUCOSE Light c [defaultCompartment] -> CPDQT-416 Light c [defaultCompartment] + PROTON_Light [cytosol] + UDP_Light [cytosol]. RXNQT-4324 Light c, no gene assigned.
- CPDQT-416 Light c [defaultCompartment] + PAPS_Light [cytosol] -> 3-5-ADP Light c [defaultCompartment] + PROTON_Light [cytosol] + CPDQT-281 Light c [defaultCompartment]. RXNQT-4329 Light c, no gene assigned.
- CPDQT-407 Light c [defaultCompartment] + WATER_Light [cytosol] -> CPDQT-412 Light c [defaultCompartment] + PYRUVATE_Light [cytosol] + AMMONIA_Light [cytosol] + PROTON_Light [cytosol]. RXNQT-4320 Light c, no gene assigned.
- CPDQT-412 Light c [defaultCompartment] + UDP-GLUCOSE Light c [defaultCompartment] -> CPDQT-285 Light c [defaultCompartment] + PROTON_Light [cytosol] + UDP_Light [cytosol]. RXNQT-4325 Light c, no gene assigned.
- PAPS_Light [cytosol] + CPDQT-285 Light c [defaultCompartment] -> 3-5-ADP Light c [defaultCompartment] + PROTON_Light [cytosol] + CPDQT-286 Light c [defaultCompartment]. RXNQT-4330 Light c, no gene assigned.
- CPDQT-408 Light c [defaultCompartment] + WATER_Light [cytosol] -> CPDQT-413 Light c [defaultCompartment] + PYRUVATE_Light [cytosol] + AMMONIA_Light [cytosol] + PROTON_Light [cytosol]. RXNQT-4321 Light c, no gene assigned.
- CPDQT-413 Light c [defaultCompartment] + UDP-GLUCOSE Light c [defaultCompartment] -> CPDQT-417 Light c [defaultCompartment] + PROTON_Light [cytosol] + UDP_Light [cytosol]. RXNQT-4326 Light c, no gene assigned.
- PAPS_Light [cytosol] + CPDQT-417 Light c [defaultCompartment] -> 3-5-ADP Light c [defaultCompartment] + CPDQT-420 Light c [defaultCompartment] + PROTON_Light [cytosol]. RXNQT-4331 Light c, no gene assigned.
- CPDQT-409 Light c [defaultCompartment] + WATER_Light [cytosol] -> PYRUVATE_Light [cytosol] + AMMONIA_Light [cytosol] + PROTON_Light [cytosol] + CPDQT-414 Light c [defaultCompartment]. RXNQT-4322 Light c, no gene assigned.
- CPDQT-414 Light c [defaultCompartment] + UDP-GLUCOSE Light c [defaultCompartment] -> CPDQT-418 Light c [defaultCompartment] + PROTON_Light [cytosol] + UDP_Light [cytosol]. RXNQT-4327 Light c, no gene assigned.
- PAPS_Light [cytosol] + CPDQT-418 Light c [defaultCompartment] -> 3-5-ADP Light c [defaultCompartment] + PROTON_Light [cytosol] + CPDQT-296 Light c [defaultCompartment]. RXNQT-4332 Light c, no gene assigned.
- CPDQT-410 Light c [defaultCompartment] + WATER_Light [cytosol] -> PYRUVATE_Light [cytosol] + AMMONIA_Light [cytosol] + CPDQT-415 Light c [defaultCompartment] + PROTON_Light [cytosol]. RXNQT-4323 Light c, no gene assigned.
- CPDQT-415 Light c [defaultCompartment] + UDP-GLUCOSE Light c [defaultCompartment] -> CPDQT-419 Light c [defaultCompartment] + PROTON_Light [cytosol] + UDP_Light [cytosol]. RXNQT-4328 Light c, no gene assigned.
- PAPS_Light [cytosol] + CPDQT-419 Light c [defaultCompartment] -> 3-5-ADP Light c [defaultCompartment] + PROTON_Light [cytosol] + CPDQT-300 Light c [defaultCompartment]. RXNQT-4333 Light c, no gene assigned.
- CPDQT-429 Light c [defaultCompartment] + WATER_Light [cytosol] -> HSCN_Light [cytosol] + CPDQT-428 Light c [defaultCompartment] + PROTON_Light [cytosol]. RXNQT-4352 Light c, no gene assigned.
- CPDQT-428 Light c [defaultCompartment] -> INDOLE-3-CARBOXALDEHYDE Light c [defaultCompartment] + 2 PROTON_Light [cytosol]. RXNQT-4355 Light c, no gene assigned.
- GLUTATHIONE_Light [cytosol] + CPDQT-428 Light c [defaultCompartment] -> PROTON_Light [cytosol] + CPDQT-425 Light c [defaultCompartment] + WATER_Light [cytosol]. RXNQT-4356 Light c, no gene assigned.
- 4-METHOXY-3-INDOLYLMETHYL-GLUCOSINOLATE Light c [defaultCompartment] + WATER_Light [cytosol] -> GLC_Light [cytosol] + PROTON_Light [cytosol] + CPDQT-432 Light c [defaultCompartment]. RXNQT-4359 Light c, no gene assigned.
- CPDQT-432 Light c [defaultCompartment] -> SULFATE_Light [cytosol] + CPDQT-433 Light c [defaultCompartment]. RXNQT-4360 Light c, no gene assigned.
- SULFATE_Light [compartment p] <-> SULFATE_Light [cytosol]. SO4_Light_pc, no gene assigned.
- SULFATE_Light [compartment x] <-> SULFATE_Light [cytosol]. SO4_Light_xc, no gene assigned.
- SULFATE_Light [vacuole] <-> SULFATE_Light [cytosol]. SULFATE_Light_vc, no gene assigned.
- GLUTATHIONE_Light [cytosol] + CPDQT-433 Light c [defaultCompartment] -> CPDQT-435 Light c [defaultCompartment]. RXNQT-4361 Light c, no gene assigned.
- CPDQT-435 Light c [defaultCompartment] + 2 WATER_Light [cytosol] -> GLY_Light [cytosol] + GLT_Light [cytosol] + CPDQT-331 Light c [defaultCompartment] + CPDQT-436 Light c [defaultCompartment]. RXNQT-4362 Light c, no gene assigned.
- CPDQT-434 Light c [defaultCompartment] + 2 WATER_Light [cytosol] -> CPD-8913 Light c [defaultCompartment] + GLY_Light [cytosol] + GLT_Light [cytosol] + CPDQT-331 Light c [defaultCompartment]. RXNQT-4364 Light c, no gene assigned.
- CPD-6442 Light c [defaultCompartment] + WATER_Light [cytosol] -> METOH_Light [cytosol] + PROTON_Light [cytosol] + CPD-110 Light c [defaultCompartment]. RXNQT-4366 Light c, no gene assigned.
- CPD-110 Light c [defaultCompartment] + UDP-GLUCOSE Light c [defaultCompartment] -> CPD-12628 Light c [defaultCompartment] + PROTON_Light [cytosol] + UDP_Light [cytosol]. RXN-11658 Light c, no gene assigned.
- CPD-110 Light c [defaultCompartment] + UDP-GLUCOSE Light c [defaultCompartment] -> CPD-12629 Light c [defaultCompartment] + UDP_Light [cytosol]. RXN-11659 Light c, no gene assigned.
- MET_Light [cytosol] + ATP_Light [cytosol] + WATER_Light [cytosol] -> Pi_Light [cytosol] + S-ADENOSYLMETHIONINE Light c [defaultCompartment] + PPI_Light [cytosol]. S-ADENMETSYN-RXN Light c, no gene assigned.
- S-ADENOSYLMETHIONINE Light c [defaultCompartment] + PHOSPHORYL-ETHANOLAMINE Light c [defaultCompartment] -> CPD-406 Light c [defaultCompartment] + PROTON_Light [cytosol] + ADENOSYL-HOMO-CYS Light c [defaultCompartment]. 2.1.1.103-RXN Light c, no gene assigned.
- CPD-406 Light c [defaultCompartment] + S-ADENOSYLMETHIONINE Light c [defaultCompartment] -> CPD-5441 Light c [defaultCompartment] + PROTON_Light [cytosol] + ADENOSYL-HOMO-CYS Light c [defaultCompartment]. RXN-5642 Light c, no gene assigned.
- CPD-5441 Light c [defaultCompartment] + S-ADENOSYLMETHIONINE Light c [defaultCompartment] -> PROTON_Light [cytosol] + PHOSPHORYL-CHOLINE Light c [defaultCompartment] + ADENOSYL-HOMO-CYS Light c [defaultCompartment]. RXN-5643 Light c, no gene assigned.
- S-ADENOSYLMETHIONINE Light c [defaultCompartment] + 3-HEXAPRENYL-45-DIHYDROXYBENZOATE Light c [defaultCompartment] -> PROTON_Light [cytosol] + 3-HEXAPRENYL-4-HYDROXY-5-METHOXYBENZOATE Light c [defaultCompartment] + ADENOSYL-HOMO-CYS Light c [defaultCompartment]. 2.1.1.114-RXN Light c, no gene assigned.
- S-ADENOSYLMETHIONINE Light c [defaultCompartment] + 3-HYDROXY-N-METHYL-S-COCLAURINE Light c [defaultCompartment] -> S-RETICULINE Light c [defaultCompartment] + PROTON_Light [cytosol] + ADENOSYL-HOMO-CYS Light c [defaultCompartment]. 2.1.1.116-RXN Light c, no gene assigned.
- S-RETICULINE Light c [defaultCompartment] + OXYGEN-MOLECULE Light c [defaultCompartment] -> S-SCOULERINE Light c [defaultCompartment] + HYDROGEN-PEROXIDE Light c [defaultCompartment] + PROTON_Light [cytosol]. RETICULINE-OXIDASE-RXN Light c, no gene assigned.
- S-NORCOCLAURINE Light c [defaultCompartment] + S-ADENOSYLMETHIONINE Light c [defaultCompartment] -> S-COCLAURINE Light c [defaultCompartment] + PROTON_Light [cytosol] + ADENOSYL-HOMO-CYS Light c [defaultCompartment]. 2.1.1.128-RXN Light c, no gene assigned.
- S-ADENOSYLMETHIONINE Light c [defaultCompartment] + S-COCLAURINE Light c [defaultCompartment] -> S-N-METHYLCOCLAURINE Light c [defaultCompartment] + PROTON_Light [cytosol] + ADENOSYL-HOMO-CYS Light c [defaultCompartment]. 2.1.1.140-RXN Light c, no gene assigned.
- S-ADENOSYLMETHIONINE Light c [defaultCompartment] + CPD-4101 Light c [defaultCompartment] -> CPD-4124 Light c [defaultCompartment] + PROTON_Light [cytosol] + ADENOSYL-HOMO-CYS Light c [defaultCompartment]. 2.1.1.143-RXN Light c, no gene assigned.
- S-ADENOSYLMETHIONINE Light c [defaultCompartment] + CPD-8628 Light c [defaultCompartment] -> PROTON_Light [cytosol] + CPD-8629 Light c [defaultCompartment] + ADENOSYL-HOMO-CYS Light c [defaultCompartment]. 2.1.1.62-RXN Light c, no gene assigned.
- CPD-7158 Light c [defaultCompartment] + S-ADENOSYLMETHIONINE Light c [defaultCompartment] -> UBIQUINOL_Light [cytosol] + PROTON_Light [cytosol] + ADENOSYL-HOMO-CYS Light c [defaultCompartment]. 2.1.1.64-RXN Light c, no gene assigned.
- S-ADENOSYLMETHIONINE Light c [defaultCompartment] + 345-TRIHYDROXY-37-DIMETHOXYFLAVONE Light c [defaultCompartment] -> CPD-10510 Light c [defaultCompartment] + PROTON_Light [cytosol] + ADENOSYL-HOMO-CYS Light c [defaultCompartment]. 2.1.1.83-RXN Light c, no gene assigned.
- 3 S-ADENOSYLMETHIONINE Light c [defaultCompartment] -> 3 5-METHYLTHIOADENOSINE Light c [defaultCompartment] + 3 PROTON_Light [cytosol] + CPD-463 Light c [defaultCompartment]. 2.5.1.43-RXN Light c, no gene assigned.
- 2-KETOGLUTARATE Light c [defaultCompartment] + CPD-463 Light c [defaultCompartment] -> CPD-7228 Light c [defaultCompartment] + GLT_Light [cytosol]. 2.6.1.80-RXN Light c, no gene assigned.
- S-ADENOSYLMETHIONINE Light c [defaultCompartment] -> CPD-68 Light c [defaultCompartment] + PROTON_Light [cytosol] + 5-METHYLTHIOADENOSINE Light c [defaultCompartment]. 4.4.1.14-RXN Light c, no gene assigned.
- CAFFEOYL-COA Light c [defaultCompartment] + S-ADENOSYLMETHIONINE Light c [defaultCompartment] -> FERULOYL-COA Light c [defaultCompartment] + PROTON_Light [cytosol] + ADENOSYL-HOMO-CYS Light c [defaultCompartment]. CAFFEOYL-COA-O-METHYLTRANSFERASE-RXN Light c, no gene assigned.
- SPERMIDINE_Light [cytosol] + 3 FERULOYL-COA Light c [defaultCompartment] -> 3 CO-A Light c [defaultCompartment] + CPD-12214 Light c [defaultCompartment] + 3 PROTON_Light [cytosol]. RXN-11259 Light c, no gene assigned.
- OXYGEN-MOLECULE Light c [defaultCompartment] + FERULOYL-COA Light c [defaultCompartment] + 2-KETOGLUTARATE Light c [defaultCompartment] -> SUC_Light [cytosol] + CARBON-DIOXIDE Light c [defaultCompartment] + CPD-13328 Light c [defaultCompartment]. RXN-12349 Light c, no gene assigned.
- CPD-13328 Light c [defaultCompartment] -> SCOPOLETIN_Light [cytosol] + CO-A Light c [defaultCompartment]. RXN-12350 Light c, no gene assigned.
- SCOPOLETIN_Light [cytosol] -> CPD-9827 Light c [defaultCompartment]. RXN-9273 Light c, no gene assigned.
- 2 S-ADENOSYLMETHIONINE Light c [defaultCompartment] + COPROPORPHYRINOGEN_III_Light [cytosol] -> 2 MET_Light [cytosol] + 2 CH33ADO_Light [cytosol] + PROTOPORPHYRINOGEN_Light [cytosol] + 2 CARBON-DIOXIDE Light c [defaultCompartment]. HEMN-RXN Light c, no gene assigned.
- S-ADENOSYLMETHIONINE Light c [defaultCompartment] + MET_Light [cytosol] -> CPD-397 Light c [defaultCompartment] + ADENOSYL-HOMO-CYS Light c [defaultCompartment]. METHIONINE-S-METHYLTRANSFERASE-RXN Light c, no gene assigned.
- HOMO-CYS Light c [defaultCompartment] + CPD-397 Light c [defaultCompartment] -> PROTON_Light [cytosol] + 2 MET_Light [cytosol]. MMUM-RXN Light c, no gene assigned.
- MET_Light [compartment p] <-> MET_Light [cytosol]. MET_Light_pc, no gene assigned.
- x_METlight [defaultCompartment] <-> Phloem-loading-cost Light c [defaultCompartment] + MET_Light [cytosol]. Methionine_Light_biomass, no gene assigned.
- x_sMET_Light [defaultCompartment] <-> MET_Light [cytosol]. sMET_Light_biomass, no gene assigned.
- x_ILElight [defaultCompartment] <-> ILE_Light [cytosol] + Phloem-loading-cost Light c [defaultCompartment]. Isoleucine_Light_biomass, no gene assigned.
- ILE_Light [mitochondrion] <-> ILE_Light [cytosol]. ILE_Light_mc, no gene assigned.
- ILE_Light [compartment p] <-> ILE_Light [cytosol]. ILE_Light_pc, no gene assigned.
- ILE_Light [cytosol] + CPD-734 Light c [defaultCompartment] + ATP_Light [cytosol] -> PROTON_Light [cytosol] + AMP_Light [cytosol] + PPI_Light [cytosol] + CPD-11232 Light c [defaultCompartment]. RXN-10435 Light c, no gene assigned.
- x_sILE_Light [defaultCompartment] <-> ILE_Light [cytosol]. sILE_Light_biomass, no gene assigned.
- x_LEUlight [defaultCompartment] <-> LEU_Light [cytosol] + Phloem-loading-cost Light c [defaultCompartment]. Leucine_Light_biomass, no gene assigned.
- LEU_Light [mitochondrion] <-> LEU_Light [cytosol]. LEU_Light_mc, no gene assigned.
- LEU_Light [compartment p] <-> LEU_Light [cytosol]. LEU_Light_pc, no gene assigned.
- LEU_Light [cytosol] + CPD-734 Light c [defaultCompartment] + ATP_Light [cytosol] -> PROTON_Light [cytosol] + AMP_Light [cytosol] + PPI_Light [cytosol] + CPD-11234 Light c [defaultCompartment]. RXN-10437 Light c, no gene assigned.
- x_sLEU_Light [defaultCompartment] <-> LEU_Light [cytosol]. sLEU_Light_biomass, no gene assigned.
- x_LYSlight [defaultCompartment] <-> Phloem-loading-cost Light c [defaultCompartment] + LYS_Light [cytosol]. Lysine_Light_biomass, no gene assigned.
- L-ORNITHINE Light c [defaultCompartment] + LYS_Light [mitochondrion] <-> LYS_Light [cytosol] + L-ORNITHINE Light m [defaultCompartment]. LYS_ORNITHINE_Light_mc, no gene assigned.
- x_sLYS_Light [defaultCompartment] <-> LYS_Light [cytosol]. sLYS_Light_biomass, no gene assigned.
- x_PHElight [defaultCompartment] <-> PHE_Light [cytosol] + Phloem-loading-cost Light c [defaultCompartment]. Phenylalanine_Light_biomass, no gene assigned.
- 2-KETOGLUTARATE Light c [defaultCompartment] + PHE_Light [cytosol] -> PHENYL-PYRUVATE Light c [defaultCompartment] + GLT_Light [cytosol]. PHEAMINOTRANS-RXN Light c, no gene assigned.
- PHE_Light [cytosol] -> AMMONIA_Light [cytosol] + PROTON_Light [cytosol] + CPD-674 Light c [defaultCompartment]. PHENYLALANINE-AMMONIA-LYASE-RXN Light c, no gene assigned.
- CPD-734 Light c [defaultCompartment] + PHE_Light [cytosol] + ATP_Light [cytosol] -> CPD-11235 Light c [defaultCompartment] + PROTON_Light [cytosol] + AMP_Light [cytosol] + PPI_Light [cytosol]. RXN-10438 Light c, no gene assigned.
- OXYGEN-MOLECULE Light c [defaultCompartment] + PHE_Light [cytosol] + NADPH_Light [cytosol] -> NADP_Light [cytosol] + WATER_Light [cytosol] + CPD-13029 Light c [defaultCompartment]. RXN-12066 Light c, no gene assigned.
- CPD-548 Light c [defaultCompartment] + WATER_Light [cytosol] -> GLUTATHIONE_Light [cytosol] + PROTON_Light [cytosol] + FORMATE_Light [cytosol]. S-FORMYLGLUTATHIONE-HYDROLASE-RXN Light c, no gene assigned.
- GLUTATHIONE_Light [cytosol] + CPD-12386 Light c [defaultCompartment] -> CPD-12387 Light c [defaultCompartment]. RXN-11421 Light c, no gene assigned.
- GLUTATHIONE_Light [cytosol] + CPD-12389 Light c [defaultCompartment] -> CPD-12390 Light c [defaultCompartment]. RXN-11422 Light c, no gene assigned.
- GLUTATHIONE_Light [cytosol] + CPD-12392 Light c [defaultCompartment] -> CPD-12393 Light c [defaultCompartment]. RXN-11423 Light c, no gene assigned.
- GLUTATHIONE_Light [cytosol] + CPD-12395 Light c [defaultCompartment] -> CPD-12396 Light c [defaultCompartment]. RXN-11424 Light c, no gene assigned.
- GLUTATHIONE_Light [cytosol] + CPD-12398 Light c [defaultCompartment] -> CPD-12399 Light c [defaultCompartment]. RXN-11425 Light c, no gene assigned.
- GLUTATHIONE_Light [cytosol] + CPD-12401 Light c [defaultCompartment] -> CPD-12402 Light c [defaultCompartment]. RXN-11426 Light c, no gene assigned.
- GLUTATHIONE_Light [cytosol] + CPD-12404 Light c [defaultCompartment] -> CPD-12405 Light c [defaultCompartment]. RXN-11427 Light c, no gene assigned.
- GLUTATHIONE_Light [cytosol] + INDOLEYL-CPD Light c [defaultCompartment] -> CPD-12634 Light c [defaultCompartment] + 2 PROTON_Light [cytosol]. RXN-11663 Light c, no gene assigned.
- CPD-13713 Light c [defaultCompartment] + 2 GLUTATHIONE_Light [cytosol] -> SELENITE_Light [cytosol] + OXIDIZED-GLUTATHIONE Light c [defaultCompartment] + PROTON_Light [cytosol] + AMP_Light [cytosol]. RXN-12721 Light c, no gene assigned.
- 4 GLUTATHIONE_Light [cytosol] + SELENITE_Light [cytosol] -> CPD-13908 Light c [defaultCompartment] + OXIDIZED-GLUTATHIONE Light c [defaultCompartment] + 3 WATER_Light [cytosol]. RXN-12864 Light c, no gene assigned.
- OXYGEN-MOLECULE Light c [defaultCompartment] + SARCOSINE_Light [cytosol] + WATER_Light [cytosol] -> HYDROGEN-PEROXIDE Light c [defaultCompartment] + GLY_Light [cytosol] + FORMALDEHYDE_Light [cytosol]. SARCOX-RXN Light c, no gene assigned.
- S-HYDROXYMETHYLGLUTATHIONE Light c [defaultCompartment] <-> GLUTATHIONE_Light [cytosol] + FORMALDEHYDE_Light [cytosol]. RXN-2961 Light c, no gene assigned.
- GLUTATHIONE_Light [cytosol] + CPD-9699 Light c [defaultCompartment] -> CYS-GLY Light c [defaultCompartment] + CPD-9700 Light c [defaultCompartment]. RXN-9157 Light c, no gene assigned.
- GLUTATHIONE_Light [cytosol] -> 5-OXOPROLINE Light c [defaultCompartment] + CYS-GLY Light c [defaultCompartment]. RXNQT-4304 Light c, no gene assigned.
- GLUTATHIONE_Light [cytosol] + CPDQT-429 Light c [defaultCompartment] -> CPDQT-434 Light c [defaultCompartment]. RXNQT-4363 Light c, no gene assigned.
- NAD_Light [cytosol] + CPD-822 Light c [defaultCompartment] + WATER_Light [cytosol] -> NADH_Light [cytosol] + 2 PROTON_Light [cytosol] + N2-SUCCINYLGLUTAMATE Light c [defaultCompartment]. SUCCGLUALDDEHYD-RXN Light c, no gene assigned.
- SUCROSE-6P Light c [defaultCompartment] + WATER_Light [cytosol] -> SUCROSE_Light [cytosol] + Pi_Light [cytosol]. SUCROSE-PHOSPHATASE-RXN Light c, no gene assigned.
- SUCROSE_Light [cytosol] -> SUCROSE_Light [vacuole]. SUCROSE_rev_Light_vc, no gene assigned.
- Pumped-PROTON Light v [defaultCompartment] + SUCROSE_Light [vacuole] -> SUCROSE_Light [cytosol] + PROTON_Light [cytosol]. SUCROSE H+ Light vc, no gene assigned.
- x_SUCROSElight [defaultCompartment] <-> SUCROSE_Light [cytosol] + Phloem-loading-cost Light c [defaultCompartment]. Sucrose_Light_biomass, no gene assigned.
- x_sSUCROSE_Light [defaultCompartment] <-> SUCROSE_Light [cytosol]. sSUCROSE_Light_biomass, no gene assigned.
- x_SERlight [defaultCompartment] <-> SER_Light [cytosol] + Phloem-loading-cost Light c [defaultCompartment]. Serine_Light_biomass, no gene assigned.
- SER_Light [cytosol] -> D-SERINE Light c [defaultCompartment]. 5.1.1.18-RXN Light c, no gene assigned.
- D-SERINE Light c [defaultCompartment] -> AMMONIA_Light [cytosol] + PROTON_Light [cytosol] + PYRUVATE_Light [cytosol]. DSERDEAM-RXN Light c, no gene assigned.
- 2-KETOGLUTARATE Light c [defaultCompartment] + SER_Light [cytosol] -> OH-PYR Light c [defaultCompartment] + GLT_Light [cytosol]. RXN-974 Light c, no gene assigned.
- SER_Light [cytosol] + CPD-8283 Light c [defaultCompartment] -> ETHANOL-AMINE Light c [defaultCompartment] + CPD-8332 Light c [defaultCompartment]. RXNQT-4275 Light c, no gene assigned.
- CPD-8284 Light c [defaultCompartment] + SER_Light [cytosol] -> ETHANOL-AMINE Light c [defaultCompartment] + CPD-8333 Light c [defaultCompartment]. RXNQT-4276 Light c, no gene assigned.
- SER_Light [cytosol] + CPD-8286 Light c [defaultCompartment] -> ETHANOL-AMINE Light c [defaultCompartment] + CPD-8334 Light c [defaultCompartment]. RXNQT-4277 Light c, no gene assigned.
- SER_Light [cytosol] + CPD-8288 Light c [defaultCompartment] -> CPD-8335 Light c [defaultCompartment] + ETHANOL-AMINE Light c [defaultCompartment]. RXNQT-4278 Light c, no gene assigned.
- CPD-8289 Light c [defaultCompartment] + SER_Light [cytosol] -> CPD-8336 Light c [defaultCompartment] + ETHANOL-AMINE Light c [defaultCompartment]. RXNQT-4279 Light c, no gene assigned.
- SER_Light [cytosol] + CPD-8290 Light c [defaultCompartment] -> ETHANOL-AMINE Light c [defaultCompartment] + CPD-8337 Light c [defaultCompartment]. RXNQT-4280 Light c, no gene assigned.
- CPD-8292 Light c [defaultCompartment] + SER_Light [cytosol] -> CPD-8339 Light c [defaultCompartment] + ETHANOL-AMINE Light c [defaultCompartment]. RXNQT-4281 Light c, no gene assigned.
- CPD-8293 Light c [defaultCompartment] + SER_Light [cytosol] -> ETHANOL-AMINE Light c [defaultCompartment] + CPD-8338 Light c [defaultCompartment]. RXNQT-4282 Light c, no gene assigned.
- SER_Light [cytosol] + CPD-8297 Light c [defaultCompartment] -> ETHANOL-AMINE Light c [defaultCompartment] + CPD-8342 Light c [defaultCompartment]. RXNQT-4283 Light c, no gene assigned.
- SER_Light [cytosol] + CPD-8383 Light c [defaultCompartment] -> CPD-8397 Light c [defaultCompartment] + ETHANOL-AMINE Light c [defaultCompartment]. RXNQT-4285 Light c, no gene assigned.
- CPD-8385 Light c [defaultCompartment] + SER_Light [cytosol] -> CPD-8398 Light c [defaultCompartment] + ETHANOL-AMINE Light c [defaultCompartment]. RXNQT-4286 Light c, no gene assigned.
- SER_Light [cytosol] + CPD-8384 Light c [defaultCompartment] -> ETHANOL-AMINE Light c [defaultCompartment] + CPD-8399 Light c [defaultCompartment]. RXNQT-4287 Light c, no gene assigned.
- SER_Light [cytosol] + CPD-8386 Light c [defaultCompartment] -> ETHANOL-AMINE Light c [defaultCompartment] + CPD-8400 Light c [defaultCompartment]. RXNQT-4288 Light c, no gene assigned.
- SER_Light [cytosol] + CPD-8387 Light c [defaultCompartment] -> ETHANOL-AMINE Light c [defaultCompartment] + CPD-8401 Light c [defaultCompartment]. RXNQT-4289 Light c, no gene assigned.
- CPD-8388 Light c [defaultCompartment] + SER_Light [cytosol] -> CPD-8402 Light c [defaultCompartment] + ETHANOL-AMINE Light c [defaultCompartment]. RXNQT-4290 Light c, no gene assigned.
- SER_Light [cytosol] + CPD-8389 Light c [defaultCompartment] -> CPD-8403 Light c [defaultCompartment] + ETHANOL-AMINE Light c [defaultCompartment]. RXNQT-4291 Light c, no gene assigned.
- SER_Light [cytosol] + CPD-8390 Light c [defaultCompartment] -> ETHANOL-AMINE Light c [defaultCompartment] + CPD-8405 Light c [defaultCompartment]. RXNQT-4292 Light c, no gene assigned.
- SER_Light [cytosol] + CPD-8391 Light c [defaultCompartment] -> ETHANOL-AMINE Light c [defaultCompartment] + CPD-8406 Light c [defaultCompartment]. RXNQT-4293 Light c, no gene assigned.
- SER_Light [cytosol] + CPD-8392 Light c [defaultCompartment] -> CPD-8409 Light c [defaultCompartment] + ETHANOL-AMINE Light c [defaultCompartment]. RXNQT-4294 Light c, no gene assigned.
- CPD-8393 Light c [defaultCompartment] + SER_Light [cytosol] -> CPD-8410 Light c [defaultCompartment] + ETHANOL-AMINE Light c [defaultCompartment]. RXNQT-4295 Light c, no gene assigned.
- SER_Light [cytosol] + CPD-8394 Light c [defaultCompartment] -> CPD-8411 Light c [defaultCompartment] + ETHANOL-AMINE Light c [defaultCompartment]. RXNQT-4296 Light c, no gene assigned.
- SER_Light [cytosol] + CPD-8395 Light c [defaultCompartment] -> CPD-8704 Light c [defaultCompartment] + ETHANOL-AMINE Light c [defaultCompartment]. RXNQT-4297 Light c, no gene assigned.
- SER_Light [cytosol] + ACETYL-COA Light c [defaultCompartment] -> CO-A Light c [defaultCompartment] + ACETYLSERINE_Light [cytosol]. SERINE-O-ACETTRAN-RXN Light c, no gene assigned.
- CPD-678 Light c [defaultCompartment] + ACETYLSERINE_Light [cytosol] -> L-SELENOCYSTEINE Light c [defaultCompartment] + ACET_Light [cytosol] + 2 PROTON_Light [cytosol]. RXN-12726 Light c, no gene assigned.
- S2O3_Light [cytosol] + ACETYLSERINE_Light [cytosol] -> SULFO-CYSTEINE Light c [defaultCompartment] + ACET_Light [cytosol] + PROTON_Light [cytosol]. SULFOCYS-RXN Light c, no gene assigned.
- SER_Light [mitochondrion] <-> SER_Light [cytosol]. SER_Light_mc, no gene assigned.
- SER_Light [compartment p] <-> SER_Light [cytosol]. SER_Light_pc, no gene assigned.
- SER_Light [compartment x] <-> SER_Light [cytosol]. SER_Light_xc, no gene assigned.
- x_sSER_Light [defaultCompartment] <-> SER_Light [cytosol]. sSER_Light_biomass, no gene assigned.
- x_THRlight [defaultCompartment] <-> THR_Light [cytosol] + Phloem-loading-cost Light c [defaultCompartment]. Threonine_Light_biomass, no gene assigned.
- THR_Light [compartment p] <-> THR_Light [cytosol]. THR_Light_pc, no gene assigned.
- x_sTHR_Light [defaultCompartment] <-> THR_Light [cytosol]. sTHR_Light_biomass, no gene assigned.
- x_TRPlight [defaultCompartment] <-> Phloem-loading-cost Light c [defaultCompartment] + TRP_Light [cytosol]. Tryptophan_Light_biomass, no gene assigned.
- OXYGEN-MOLECULE Light c [defaultCompartment] + TRP_Light [cytosol] + NADPH_Light [cytosol] -> NADP_Light [cytosol] + CPD-13026 Light c [defaultCompartment] + WATER_Light [cytosol]. RXN-12061 Light c, no gene assigned.
- TREHALOSE-6P Light c [defaultCompartment] + WATER_Light [cytosol] -> TREHALOSE_Light [cytosol] + Pi_Light [cytosol]. TREHALOSEPHOSPHA-RXN Light c, no gene assigned.
- UDP-OHMYR-ACETYLGLUCOSAMINE Light c [defaultCompartment] + WATER_Light [cytosol] -> ACET_Light [cytosol] + UDP-OHMYR-GLUCOSAMINE Light c [defaultCompartment]. UDPACYLGLCNACDEACETYL-RXN Light c, no gene assigned.
- UDP-OHMYR-GLUCOSAMINE Light c [defaultCompartment] + R-3-hydroxymyristoyl-ACPs Light c [defaultCompartment] -> ACP_Light [cytosol] + PROTON_Light [cytosol] + OH-MYRISTOYL Light c [defaultCompartment]. UDPHYDROXYMYRGLUCOSAMNACETYLTRANS-RXN Light c, no gene assigned.
- OH-MYRISTOYL Light c [defaultCompartment] + BISOHMYR-GLUCOSAMINYL-1P Light c [defaultCompartment] -> BISOHMYR-GLC Light c [defaultCompartment] + PROTON_Light [cytosol] + UDP_Light [cytosol]. LIPIDADISACCHARIDESYNTH-RXN Light c, no gene assigned.
- ATP_Light [cytosol] + BISOHMYR-GLC Light c [defaultCompartment] -> LIPID-IV-A Light c [defaultCompartment] + PROTON_Light [cytosol] + ADP_Light [cytosol]. TETRAACYLDISACC4KIN-RXN Light c, no gene assigned.
- UDP-GLUCOSE Light c [defaultCompartment] + 2 NAD_Light [cytosol] + WATER_Light [cytosol] -> 2 NADH_Light [cytosol] + 3 PROTON_Light [cytosol] + UDP-GLUCURONATE Light c [defaultCompartment]. UGD-RXN Light c, no gene assigned.
- CPD0-2298 Light c [defaultCompartment] + WATER_Light [cytosol] -> AMMONIA_Light [cytosol] + PROTON_Light [cytosol] + CPD-1091 Light c [defaultCompartment]. URUR-RXN Light c, no gene assigned.
- XANTHOSINE-5-PHOSPHATE Light c [defaultCompartment] + WATER_Light [cytosol] -> XANTHOSINE_Light [cytosol] + Pi_Light [cytosol]. XMPXAN-RXN Light c, no gene assigned.
- TRP_Light [compartment p] <-> TRP_Light [cytosol]. TRP_Light_pc, no gene assigned.
- 2-KETOGLUTARATE Light c [defaultCompartment] + TRP_Light [cytosol] -> INDOLE_PYRUVATE_Light [cytosol] + GLT_Light [cytosol]. TRYPTOPHAN-AMINOTRANSFERASE-RXN Light c, no gene assigned.
- x_sTRP_Light [defaultCompartment] <-> TRP_Light [cytosol]. sTRP_Light_biomass, no gene assigned.
- x_TYRlight [defaultCompartment] <-> TYR_Light [cytosol] + Phloem-loading-cost Light c [defaultCompartment]. Tyrosine_Light_biomass, no gene assigned.
- TYR_Light [cytosol] + CPD-8651 Light c [defaultCompartment] -> CPD-8670 Light c [defaultCompartment] + PROTON_Light [cytosol] + WATER_Light [cytosol]. RXN-8487 Light c, no gene assigned.
- TYR_Light [cytosol] + OXYGEN-MOLECULE Light c [defaultCompartment] + NADPH_Light [cytosol] -> NADP_Light [cytosol] + WATER_Light [cytosol] + CPD-267 Light c [defaultCompartment]. TYROSINE-N-MONOOXYGENASE-RXN Light c, no gene assigned.
- TYR_Light [compartment p] <-> TYR_Light [cytosol]. TYR_Light_pc, no gene assigned.
- x_sTYR_Light [defaultCompartment] <-> TYR_Light [cytosol]. sTYR_Light_biomass, no gene assigned.
- x_VALlight [defaultCompartment] <-> VAL_Light [cytosol] + Phloem-loading-cost Light c [defaultCompartment]. Valine_Light_biomass, no gene assigned.
- CPD-734 Light c [defaultCompartment] + VAL_Light [cytosol] + ATP_Light [cytosol] -> PROTON_Light [cytosol] + AMP_Light [cytosol] + CPD-11233 Light c [defaultCompartment] + PPI_Light [cytosol]. RXN-10436 Light c, no gene assigned.
- VAL_Light [mitochondrion] <-> VAL_Light [cytosol]. VAL_Light_mc, no gene assigned.
- VAL_Light [compartment p] <-> VAL_Light [cytosol]. VAL_Light_pc, no gene assigned.
- x_sVAL_Light [defaultCompartment] <-> VAL_Light [cytosol]. sVAL_Light_biomass, no gene assigned.
- CPD-13908 Light c [defaultCompartment] + NADPH_Light [cytosol] -> NADP_Light [cytosol] + GLUTATHIONE_Light [cytosol] + CPD-13909 Light c [defaultCompartment]. RXN-12865 Light c, no gene assigned.
- x_sPHE_Light [defaultCompartment] <-> PHE_Light [cytosol]. sPHE_Light_biomass, no gene assigned.
- PROTOPORPHYRINOGEN_Light [mitochondrion] <-> PROTOPORPHYRINOGEN_Light [cytosol]. PROTOPORPHYRINOGEN_Light_mc, no gene assigned.
- HOMO-CYS Light c [defaultCompartment] + S-ADENOSYLMETHIONINE Light c [defaultCompartment] -> PROTON_Light [cytosol] + MET_Light [cytosol] + ADENOSYL-HOMO-CYS Light c [defaultCompartment]. HOMOCYSTEINE-S-METHYLTRANSFERASE-RXN Light c, no gene assigned.
- CPD-676 Light c [defaultCompartment] + S-ADENOSYLMETHIONINE Light c [defaultCompartment] -> FERULIC-ACID Light c [defaultCompartment] + PROTON_Light [cytosol] + ADENOSYL-HOMO-CYS Light c [defaultCompartment]. RXN-1104 Light c, no gene assigned.
- 3 S-ADENOSYLMETHIONINE Light c [defaultCompartment] + CPD-12213 Light c [defaultCompartment] -> CPD-12214 Light c [defaultCompartment] + 3 PROTON_Light [cytosol] + 3 ADENOSYL-HOMO-CYS Light c [defaultCompartment]. RXN-11261 Light c, no gene assigned.
- S-ADENOSYLMETHIONINE Light c [defaultCompartment] + CPD-11667 Light c [defaultCompartment] -> CPD-11668 Light c [defaultCompartment] + PROTON_Light [cytosol] + ADENOSYL-HOMO-CYS Light c [defaultCompartment]. RXN-11263 Light c, no gene assigned.
- S-ADENOSYLMETHIONINE Light c [defaultCompartment] + 5-HYDROXY-CONIFERALDEHYDE Light c [defaultCompartment] -> SINAPALDEHYDE_Light [cytosol] + PROTON_Light [cytosol] + ADENOSYL-HOMO-CYS Light c [defaultCompartment]. RXN-1143 Light c, no gene assigned.
- SINAPALDEHYDE_Light [cytosol] + UDP-GLUCOSE Light c [defaultCompartment] -> CPD-79 Light c [defaultCompartment] + PROTON_Light [cytosol] + UDP_Light [cytosol]. RXN-92 Light c, no gene assigned.
- S-ADENOSYLMETHIONINE Light c [defaultCompartment] + DELTA-TOCOPHEROL Light c [defaultCompartment] -> PROTON_Light [cytosol] + BETA-TOCOPHEROL Light c [defaultCompartment] + ADENOSYL-HOMO-CYS Light c [defaultCompartment]. RXN-2562 Light c, no gene assigned.
- 5-HYDROXY-FERULIC-ACID Light c [defaultCompartment] + S-ADENOSYLMETHIONINE Light c [defaultCompartment] -> SINAPATE_Light [cytosol] + PROTON_Light [cytosol] + ADENOSYL-HOMO-CYS Light c [defaultCompartment]. RXN-3422 Light c, no gene assigned.
- SINAPATE_Light [cytosol] + UDP-GLUCOSE Light c [defaultCompartment] -> 1-O-SINAPOYL-BETA-D-GLUCOSE Light c [defaultCompartment] + UDP_Light [cytosol]. SINAPATE-1-GLUCOSYLTRANSFERASE-RXN Light c, no gene assigned.
- 2 1-O-SINAPOYL-BETA-D-GLUCOSE Light c [defaultCompartment] -> GLC_Light [cytosol] + 12-BIS-O-SINAPOYL-BETA-D-GLUCOSIDE Light c [defaultCompartment]. 2.3.1.103-RXN Light c, no gene assigned.
- S-ADENOSYLMETHIONINE Light c [defaultCompartment] + CYCLOARTENOL_Light [cytosol] -> CPD-696 Light c [defaultCompartment] + PROTON_Light [cytosol] + ADENOSYL-HOMO-CYS Light c [defaultCompartment]. RXN-4021 Light c, no gene assigned.
- R-NORCOCLAURINE Light c [defaultCompartment] + S-ADENOSYLMETHIONINE Light c [defaultCompartment] -> PROTON_Light [cytosol] + R-COCLAURINE Light c [defaultCompartment] + ADENOSYL-HOMO-CYS Light c [defaultCompartment]. RXN-5141 Light c, no gene assigned.
- S-ADENOSYLMETHIONINE Light c [defaultCompartment] + B-ALANINE Light c [defaultCompartment] -> CPD-6141 Light c [defaultCompartment] + PROTON_Light [cytosol] + ADENOSYL-HOMO-CYS Light c [defaultCompartment]. RXN-6461 Light c, no gene assigned.
- CPD-6141 Light c [defaultCompartment] + S-ADENOSYLMETHIONINE Light c [defaultCompartment] -> CPD-6142 Light c [defaultCompartment] + PROTON_Light [cytosol] + ADENOSYL-HOMO-CYS Light c [defaultCompartment]. RXN-6462 Light c, no gene assigned.
- CPD-6142 Light c [defaultCompartment] + S-ADENOSYLMETHIONINE Light c [defaultCompartment] -> CPD-6181 Light c [defaultCompartment] + PROTON_Light [cytosol] + ADENOSYL-HOMO-CYS Light c [defaultCompartment]. RXN-6464 Light c, no gene assigned.
- BENZOATE_Light [cytosol] + S-ADENOSYLMETHIONINE Light c [defaultCompartment] -> CPD-6441 Light c [defaultCompartment] + ADENOSYL-HOMO-CYS Light c [defaultCompartment]. RXN-6722 Light c, no gene assigned.
- S-ADENOSYLMETHIONINE Light c [defaultCompartment] + OLEATE-CPD Light c [defaultCompartment] -> DIHYDROSTERCULIC-ACID Light c [defaultCompartment] + PROTON_Light [cytosol] + ADENOSYL-HOMO-CYS Light c [defaultCompartment]. RXN-7421 Light c, no gene assigned.
- DIHYDROSTERCULIC-ACID Light c [defaultCompartment] -> STERCULATE_Light [cytosol] + 2 PROTON_Light [cytosol]. RXN-7422 Light c, no gene assigned.
- MYRICETIN_Light [cytosol] + S-ADENOSYLMETHIONINE Light c [defaultCompartment] -> CPD-8605 Light c [defaultCompartment] + PROTON_Light [cytosol] + ADENOSYL-HOMO-CYS Light c [defaultCompartment]. RXN-8451 Light c, no gene assigned.
- CPD-9038 Light c [defaultCompartment] + S-ADENOSYLMETHIONINE Light c [defaultCompartment] -> ADENOSYL-HOMO-CYS Light c [defaultCompartment] + DIHYDROSIROHYDROCHLORIN_Light [cytosol]. RXN-8675 Light c, no gene assigned.
- CO+2 Light c [defaultCompartment] + DIHYDROSIROHYDROCHLORIN_Light [cytosol] -> CPD-9039 Light c [defaultCompartment] + 4 PROTON_Light [cytosol]. RXN-8759 Light c, no gene assigned.
- S-ADENOSYLMETHIONINE Light c [defaultCompartment] + CPD-16 Light c [defaultCompartment] -> CPD-9494 Light c [defaultCompartment] + PROTON_Light [cytosol] + ADENOSYL-HOMO-CYS Light c [defaultCompartment]. RXN-9020 Light c, no gene assigned.
- S-ADENOSYLMETHIONINE Light c [defaultCompartment] + CPD-9494 Light c [defaultCompartment] -> PROTON_Light [cytosol] + CPD-9499 Light c [defaultCompartment] + ADENOSYL-HOMO-CYS Light c [defaultCompartment]. RXN-9021 Light c, no gene assigned.
- S-ADENOSYLMETHIONINE Light c [defaultCompartment] + CPD-9499 Light c [defaultCompartment] -> CPD-9500 Light c [defaultCompartment] + PROTON_Light [cytosol] + ADENOSYL-HOMO-CYS Light c [defaultCompartment]. RXN-9022 Light c, no gene assigned.
- S-ADENOSYLMETHIONINE Light c [defaultCompartment] + CPD-9869 Light c [defaultCompartment] -> CPD-9871 Light c [defaultCompartment] + PROTON_Light [cytosol] + ADENOSYL-HOMO-CYS Light c [defaultCompartment]. RXN-9235 Light c, no gene assigned.
- S-ADENOSYLMETHIONINE Light c [defaultCompartment] + CPD-9873 Light c [defaultCompartment] -> CPD-9958 Light c [defaultCompartment] + PROTON_Light [cytosol] + ADENOSYL-HOMO-CYS Light c [defaultCompartment]. RXN-9237 Light c, no gene assigned.
- S-ADENOSYLMETHIONINE Light c [defaultCompartment] + CPD-9870 Light c [defaultCompartment] -> ADENOSYL-HOMO-CYS Light c [defaultCompartment] + CPD-9872 Light c [defaultCompartment] + PROTON_Light [cytosol]. RXN-9242 Light c, no gene assigned.
- S-ADENOSYLMETHIONINE Light c [defaultCompartment] + CPD-9894 Light c [defaultCompartment] -> PROTON_Light [cytosol] + CPD-9899 Light c [defaultCompartment] + ADENOSYL-HOMO-CYS Light c [defaultCompartment]. RXN-9280 Light c, no gene assigned.
- CPD-9896 Light c [defaultCompartment] + S-ADENOSYLMETHIONINE Light c [defaultCompartment] -> CPD-9898 Light c [defaultCompartment] + PROTON_Light [cytosol] + ADENOSYL-HOMO-CYS Light c [defaultCompartment]. RXN-9281 Light c, no gene assigned.